Fatty Acid Degradation in Paracoccus denitrificans
Subsystem of Paracoccus_denitrificans (SergioBordel/ModelParacoccus), a genome-scale metabolic model of Paracoccus denitrificans. It holds 7 reactions and 9 genes.
The model file names no subsystems; reactions are grouped by the subsystem or pathway that their identifiers have in BiGG, VMH, KEGG or MetaCyc, so a group may be only a fragment of its pathway.

1. (S)-3-Hydroxybutanoyl-CoA 3-epimerase (rxn02345_c0), EC 5.1.2.3
   (S)-3-Hydroxybutyryl-CoA <=> (R)-3-Hydroxybutanoyl-CoA  (cytosol_0)
   Genes: 6666666.653812.peg.203 or 6666666.653812.peg.203

2. (S)-3-Hydroxybutanoyl-CoA hydro-lyase (rxn02167_c0), EC 4.2.1.-, 4.2.1.17, 4.2.1.55
   (S)-3-Hydroxybutyryl-CoA <=> H2O + Crotonyl-CoA  (cytosol_0)
   Genes: 6666666.653812.peg.203 or 6666666.653812.peg.203

3. Glutaryl-CoA:(acceptor) 2,3-oxidoreductase (decarboxylating) (rxn01802_c0), EC 1.3.99.7
   FAD + H+ + Glutaryl-CoA <=> CO2 + Crotonyl-CoA + FADH2  (cytosol_0)
   Genes: 6666666.653812.peg.4583

4. Butanoyl-CoA:oxygen 2-oxidoreductase (rxn00872_c0), EC 1.3.3.6, 1.3.8.1, 1.3.99.-
   Crotonyl-CoA + FADH2 => FAD + H+ + Butyryl-CoA  (cytosol_0)
   Genes: 6666666.653812.peg.3746

5. (S)-3-Hydroxybutanoyl-CoA:NAD+ oxidoreductase (rxn01451_c0), EC 1.1.1.211, 1.1.1.35
   NAD + (S)-3-Hydroxybutyryl-CoA <=> NADH + H+ + Acetoacetyl-CoA  (cytosol_0)
   Genes: 6666666.653812.peg.203 or 6666666.653812.peg.203

6. Acetyl-CoA:acetyl-CoA C-acetyltransferase (rxn00178_c0), EC 2.3.1.9
   2 Acetyl-CoA <=> CoA + Acetoacetyl-CoA  (cytosol_0)
   Genes: 6666666.653812.peg.2992 or 6666666.653812.peg.5004 or 6666666.653812.peg.2992 or 6666666.653812.peg.5004

7. primary_alcohol:NAD+ oxidoreductase (rxn05871_c0), EC 1.1.1.1, 1.1.1.71
   NAD + 1-Alcohol <=> NADH + H+ + RCHO  (cytosol_0)
   Genes: 6666666.653812.peg.245 or 6666666.653812.peg.4723 or 6666666.653812.peg.295 or 6666666.653812.peg.2426